One subsystem of Model Exported from COBRA Toolbox (emilpaulitz/PCM), a genome-scale metabolic model of an organism or community that the file does not name: 4 reactions and 2 genes.

1. alpha-D-Glucose 6-phosphate ketol-isomerase, EC 5.3.1.9
   alpha-D-Glucose 6-phosphate -> D-Fructose 6-phosphate  (chloroplast)
   Genes: ATTul_0_4G31990

2. alpha-D-Glucose 6-phosphate ketol-isomerase (reversible), EC 5.3.1.9
   D-Fructose 6-phosphate -> alpha-D-Glucose 6-phosphate  (chloroplast)
   Genes: ATTul_0_4G31990

3. ATP:D-fructose 6-phosphotransferase (reversible)
   Adenosine 5-diphosphate + D-Fructose 6-phosphate -> Adenosine 5-triphosphate + H+, proton + beta-D-Fructose  (chloroplast)
   Genes: ATTul_0_1G59350

4. ATP:D-fructose 6-phosphotransferase
   Adenosine 5-triphosphate + H+, proton + beta-D-Fructose -> Adenosine 5-diphosphate + D-Fructose 6-phosphate  (chloroplast)
   Genes: ATTul_0_1G59350

Genes: ATTul_0_4G31990, ATTul_0_1G59350

Subsystem: MetaCyc:sucrose degradation III (sucrose invertase)